AGORA2 Klebsiella pneumoniae subsp pneumoniae KPNIH12: Glutathione metabolism
Organism: Klebsiella pneumoniae subsp pneumoniae KPNIH12
13 reactions and 27 genes.
Reactions are grouped by the subsystem they have in other AGORA2 strains.

- L-cysteinylglycine + H2O => L-cysteine + Glycine in the cytoplasm. Alanyl Aminopeptidase (Cys-Gly) (EC 3.4.11.1, 3.4.11.2, 3.4.11.23, 3.4.13.-, 3.4.13.18), encoded by WP_002904806.1 or KPNIH12_RS08635 or KPNIH12_RS14170 or KPNIH12_RS03970 or KPNIH12_RS13780 or KPNIH12_RS06070 or KPNIH12_RS19680 or KPNIH12_RS07880 or KPNIH12_RS19680. Rhea 28786; KEGG R00899; MetaNetX MNXR95828.
- ATP + L-cysteine + L-glutamate => ADP + gamma-L-Glutamyl-L-cysteine + H+ + phosphate in the cytoplasm. Gamma-Glutamylcysteine Synthetase (EC 6.3.2.2), encoded by WP_002914353.1 or KPNIH12_RS24940. Rhea 13288; KEGG R00894; MetaNetX MNXR100074.
- ATP + gamma-L-Glutamyl-L-cysteine + Glycine => ADP + Reduced glutathione + H+ + phosphate in the cytoplasm. Glutathione Synthetase (EC 6.3.2.3), encoded by KPNIH12_RS19910. Rhea 13560; KEGG R00497; MetaNetX MNXR100450.
- 15(S)-HPETE(1-) + 2 Reduced glutathione <=> Oxidized glutathione + H2O + (15S)-15-Hydroxy-5,8,11-cis-13-trans-eicosatetraenoate in the cytoplasm. Glutathione: 15-HPETE oxidoreductase, encoded by WP_002901230.1 or KPNIH12_RS14935 or WP_002909084.1.
- 2 Reduced glutathione + NADP+ <=> Oxidized glutathione + H+ + NADPH in the cytoplasm. glutathione disulfide reductase (EC 1.8.1.7), encoded by KPNIH12_RS12125. MetaNetX MNXR2826.
- 2 Reduced glutathione + Hydrogen peroxide => Oxidized glutathione + 2 H2O in the cytoplasm. Glutathione Peroxidase (EC 1.11.1.9), encoded by WP_002901230.1 or WP_002909084.1 or KPNIH12_RS14935 or WP_002901230.1 or WP_002909084.1 or KPNIH12_RS14935. MetaNetX MNXR2828.
- (gamma-Glutamylcysteine)n-glycine + Reduced glutathione <=> [Glu(-Cys)]n+1-Gly + Glycine in the cytoplasm. Glutathione:poly(4-glutamyl-cysteinyl)glycine 4-glutamylcysteinyltransferase, encoded by WP_004151413.1 or WP_004151873.1.
- gamma-L-Glutamyl-L-cysteine => 5-oxoprolinate + L-cysteine in the cytoplasm. (5-L-Glutamyl)-L-Amino-Acid 5-Glutamyltransferase (Cyclizing) (EC 2.3.2.4), encoded by WP_002886724.1 or WP_002910650.1. KEGG R02743; MetaNetX MNXR105350.
- 5-oxoprolinate + ATP + 2 H2O => ADP + L-glutamate + H+ + phosphate in the cytoplasm. 5-Oxoproline Amidohydrolase (ATP-Hydrolysing) (Ir) (EC 3.5.2.9), encoded by WP_004151024.1 or WP_002916572.1 or KPNIH12_RS19945. MetaNetX MNXR33124.
- L-3-Cyanoalanine + L-glutamate + H+ <=> gamma-Glutamyl-beta-cyanoalanine + H2O in the cytoplasm. (5-Glutamyl)-peptide:amino-acid 5-glutamyltransferase (EC 2.3.2.2), encoded by KPNIH12_RS12415 or KPNIH12_RS09730. MetaNetX MNXR74185.
- L-3-Cyanoalanine + L-glutamate + 2 H+ => gamma-Glutamyl-3-aminopropiononitrile + CO2 + H2O in the cytoplasm. (5-Glutamyl)-peptide:amino-acid 5-glutamyltransferase (EC 2.3.2.2), encoded by KPNIH12_RS09730 or KPNIH12_RS12415. MetaNetX MNXR79647.
- L-cysteinylglycine + L-glutamate => Reduced glutathione + H2O in the cytoplasm. Gamma-glutamyltransferase (EC 2.3.2.2), encoded by KPNIH12_RS09730 or KPNIH12_RS12415. MetaNetX MNXR31648.
- N1,N8-Bis(glutathionyl)spermidine + Hydroperoxide <=> H2O + ROH + Trypanothione disulfide in the cytoplasm. trypanothione:hydroperoxide oxidoreductase, encoded by WP_002913805.1 or WP_002890386.1 or WP_002906030.1.